AGORA2 Acinetobacter baumannii AB 1582 8: Purine synthesis
Organism: Acinetobacter baumannii AB 1582 8
12 reactions and 11 genes.

1. adenylsuccinate lyase, EC 4.3.2.2
   N6-(1,2-Dicarboxyethyl)-AMP <-> AMP + Fumarate  (cytosol)
   Genes: B741_RS0107560
   Rhea 16856; KEGG R01083; MetaNetX MNXR95493

2. adenylosuccinate lyase, EC 4.3.2.2
   (S)-2-[5-Amino-1-(5-phospho-D-ribosyl)imidazole-4-carboxamido]succinate <-> 5-Amino-1-(5-Phospho-D-ribosyl)imidazole-4-carboxamide + Fumarate  (cytosol)
   Genes: B741_RS0107560
   MetaNetX MNXR95494

3. Phosphoribosylaminoimidazolecarboxamide Formyltransferase, EC 2.1.2.3
   10-Formyltetrahydrofolate + 5-Amino-1-(5-Phospho-D-ribosyl)imidazole-4-carboxamide <-> 5-Formamido-1-(5-phospho-D-ribosyl)imidazole-4-carboxamide + 5,6,7,8-Tetrahydrofolate  (cytosol)
   Genes: 1221245.3.254_12.peg
   Rhea 22195; KEGG R04560; MetaNetX MNXR95639

4. IMP Cyclohydrolase, EC 2.1.2.3, 3.5.4.10
   H2O + IMP <-> 5-Formamido-1-(5-phospho-D-ribosyl)imidazole-4-carboxamide  (cytosol)
   Genes: 1221245.3.254_12.peg
   Rhea 18448; KEGG R01127; MetaNetX MNXR100783

5. Glutamine Phosphoribosyldiphosphate Amidotransferase, EC 2.4.2.14
   L-glutamine + H2O + 5-Phospho-alpha-D-ribose 1-diphosphate -> L-glutamate + Diphosphate + 5-Phospho-beta-D-ribosylamine  (cytosol)
   Genes: 1221245.3.2079.peg
   Rhea 14908; KEGG R01072; MetaNetX MNXR100287

6. phosphoribosylglycinamide synthetase, EC 6.3.4.13
   ATP + Glycine + 5-Phospho-beta-D-ribosylamine -> ADP + N1-(5-Phospho-D-ribosyl)glycinamide + H+ + phosphate  (cytosol)
   Genes: 1221245.3.255.peg
   MetaNetX MNXR69784

7. phosphoribosylglycinamide formyltransferase, irreversible, EC 2.1.2.2
   10-Formyltetrahydrofolate + N1-(5-Phospho-D-ribosyl)glycinamide -> N2-Formyl-N1-(5-phospho-D-ribosyl)glycinamide + H+ + 5,6,7,8-Tetrahydrofolate  (cytosol)
   Genes: 1221245.3.2222_4.peg or 1221245.3.525_3.peg
   MetaNetX MNXR2551

8. Phosphoribosylformylglycinamidine Synthase, EC 6.3.5.3
   ATP + N2-Formyl-N1-(5-phospho-D-ribosyl)glycinamide + L-glutamine + H2O -> ADP + 2-(Formamido)-N1-(5-phospho-D-ribosyl)acetamidine + L-glutamate + H+ + phosphate  (cytosol)
   Genes: 1221245.3.503_5_6.peg or 1221245.3.503_5_6.peg
   MetaNetX MNXR103165

9. phosphoribosylaminoimidazole synthase, EC 6.3.3.1
   ATP + 2-(Formamido)-N1-(5-phospho-D-ribosyl)acetamidine -> ADP + 5-amino-1-(5-phospho-D-ribosyl)imidazole + 2 H+ + phosphate  (cytosol)
   Genes: 1221245.3.524_8.peg
   MetaNetX MNXR103157

10. Phosphoribosylaminoimidazole carboxylase, EC 4.1.1.21
   5-amino-1-(5-phospho-D-ribosyl)imidazole + ATP + Bicarbonate -> 5-amino-1-(5-phospho-D-ribosyl)imidazole-4-carboxylate + ADP + H+ + phosphate  (cytosol)
   Genes: 1221245.3.348_9.peg
   MetaNetX MNXR79878

11. phosphoribosylaminoimidazolesuccinocarboxamide synthase, EC 6.3.2.6
   5-amino-1-(5-phospho-D-ribosyl)imidazole-4-carboxylate + L-aspartate + ATP -> (S)-2-[5-Amino-1-(5-phospho-D-ribosyl)imidazole-4-carboxamido]succinate + ADP + H+ + phosphate  (cytosol)
   Genes: 1221245.3.2252_10.peg
   MetaNetX MNXR103158

12. GAR transformylase-T, EC 2.1.2.-
   ATP + Formate + N1-(5-Phospho-D-ribosyl)glycinamide -> ADP + N2-Formyl-N1-(5-phospho-D-ribosyl)glycinamide + H+ + phosphate  (cytosol)
   Genes: B741_RS0111905
   MetaNetX MNXR2552